Path2Models BMID000000140878: Riboflavin metabolism
Organism: Eggerthella lenta (strain ATCC 25559 / DSM 2243 / JCM 9979 / NCTC 11813 / VPI 0255)
5 reactions and 13 genes.
The model assigns no subsystems; reactions are grouped by the KEGG pathway of their KEGG reaction, so a group may be only a fragment of its pathway. Arrows are two-way because the pipeline did not curate directions.

reaction | equation | compartment | EC | gene rule | PMID
ATP:FMN adenylyltransferase | H(+) + ATP + flavin mononucleotide <-> diphosphate(3-) + FAD | intracellular | 2.7.7.2 | Elen_1806 | -
ATP:riboflavin 5'-phosphotransferase | H(+) + flavin mononucleotide + ADP <-> riboflavin + ATP | intracellular | 2.7.1.26 | Elen_1806 | -
CTP:riboflavin 5'-phosphotransferase | H(+) + CDP + flavin mononucleotide <-> riboflavin + CTP(3-) | intracellular | 2.7.1.161 | Elen_1806 | -
FMNH2:NAD+ oxidoreductase | 2 H(+) + NADH(2-) + flavin mononucleotide <-> FMNH2 + NAD(+) | intracellular | 1.5.1.-, 1.5.1.29, 1.5.1.39, 1.5.1.41, 1.5.1.42 | MetaCyc_GHWY_143_MONOMER or MetaCyc_GHWY_363_MONOMER or MetaCyc_GHWY_364_MONOMER or MetaCyc_GHWY_444_MONOMER or MetaCyc_GHWY_1891_MONOMER or MetaCyc_GHWY_2937_MONOMER | -
FMNH2:NADP+ oxidoreductase | 2 H(+) + flavin mononucleotide + NADPH <-> FMNH2 + NADP(+) | intracellular | 1.5.1.-, 1.5.1.29, 1.5.1.38, 1.5.1.39 | MetaCyc_GHWY_1204_MONOMER or MetaCyc_GHWY_1298_MONOMER or MetaCyc_GHWY_1343_MONOMER or MetaCyc_GHWY_1880_MONOMER or MetaCyc_GHWY_1991_MONOMER or MetaCyc_GHWY_2710_MONOMER | -

Genes: Elen_1806, MetaCyc_GHWY_143_MONOMER, MetaCyc_GHWY_363_MONOMER, MetaCyc_GHWY_364_MONOMER, MetaCyc_GHWY_444_MONOMER, MetaCyc_GHWY_1891_MONOMER, MetaCyc_GHWY_2937_MONOMER, MetaCyc_GHWY_1204_MONOMER, MetaCyc_GHWY_1298_MONOMER, MetaCyc_GHWY_1343_MONOMER, MetaCyc_GHWY_1880_MONOMER, MetaCyc_GHWY_1991_MONOMER, MetaCyc_GHWY_2710_MONOMER